Citric acid cycle in Cronobacter sakazakii 680
Subsystem of AGORA2 Cronobacter sakazakii 680, a genome-scale metabolic model of Cronobacter sakazakii 680, version 2.01. It holds 23 reactions and 31 genes.

1. succinate dehyrdogenase, EC 1.3.99.1
   Flavin adenine dinucleotide reduced + Ubiquinone-8 ⇌ Flavin adenine dinucleotide oxidized + Ubiquinol-8  (cytosol)
   Genes: ((sdhA [WP_007781922.1] or BN126_RS03050 or BN126_RS17420) and (BN126_RS17415 or BN126_RS03055)) or BN126_RS03040 or BN126_RS03045

2. 3-Carboxy-1-hydroxypropyl-ThPP:lipoamide, EC 1.2.4.2
   3-Carboxy-1-hydroxypropyl-ThPP + lipoamide ⇌ S-Succinyldihydrolipoamide + Thiamine diphosphate  (cytosol)
   Genes: BN126_RS03060

3. 2-oxoglutarate dehydrogenase, EC 1.2.4.2
   2-Oxoglutarate + proton + Thiamine diphosphate → 3-Carboxy-1-hydroxypropyl-ThPP + Carbon dioxide  (cytosol)
   Genes: BN126_RS03060

4. aconitase (half-reaction A, Citrate hydro-lyase), EC 4.2.1.3
   Citrate ⇌ cis-Aconitate + Water  (cytosol)
   Genes: BN126_RS06740 or (BN126_RS01390 and BN126_RS01390)

5. aconitase (half-reaction B, Isocitrate hydro-lyase), EC 4.2.1.3
   cis-Aconitate + Water ⇌ Isocitrate  (cytosol)
   Genes: BN126_RS06740 or (BN126_RS01390 and BN126_RS01390)

6. Isocitrate Dehydrogenase (NADP), EC 1.1.1.42
   Isocitrate + Nicotinamide adenine dinucleotide phosphate → 2-Oxoglutarate + Carbon dioxide + Nicotinamide adenine dinucleotide phosphate - reduced  (cytosol)

7. Isocitrate lyase, EC 4.1.3.1
   Isocitrate → glyoxylate + Succinate  (cytosol)
   Genes: aceA [WP_007702409.1] or WP_028018554.1 or BN126_RS12745

8. succinate dehydrogenase, EC 1.3.5.2
   Flavin adenine dinucleotide oxidized + Succinate ⇌ Flavin adenine dinucleotide reduced + Fumarate  (cytosol)
   Genes: BN126_RS03040 or BN126_RS03045 or (unknown gene and (BN126_RS17420 or BN126_RS03050 or sdhA [WP_007781922.1]) and (BN126_RS03055 or BN126_RS17415)) or (frdD [WP_007887517.1] or BN126_RS17405) or frdA [WP_007887510.1] or (frdC [WP_007887513.1] or BN126_RS17410)

9. fumarate reductase, EC 1.3.99.1
   Fumarate + Menaquinol 8 → Menaquinone 8 + Succinate  (cytosol)
   Genes: (sdhA [WP_007781922.1] or BN126_RS03050 or BN126_RS17420) or (BN126_RS03040 and (BN126_RS17405 or frdD [WP_007887517.1]) and BN126_RS03045 and frdA [WP_007887510.1] and (BN126_RS17410 or frdC [WP_007887513.1]) and unknown gene) or ((BN126_RS03055 or BN126_RS17415) and (BN126_RS03050 or BN126_RS17420 or sdhA [WP_007781922.1]))

10. Malate dehydrogenase (menaquinone 8 as acceptor), EC 1.1.5.4
   L-malate + Menaquinone 8 → Menaquinol 8 + Oxaloacetate  (cytosol)
   Genes: BN126_RS11525 or mqo [WP_007892484.1]

11. citrate synthase, EC 2.3.3.1, 2.3.3.16, 2.3.3.3
   Acetyl-CoA + Water + Oxaloacetate → Citrate + Coenzyme A + proton  (cytosol)

12. Malate Dehydrogenase, EC 1.1.1.299, 1.1.1.37
   L-malate + Nicotinamide adenine dinucleotide ⇌ proton + Nicotinamide adenine dinucleotide - reduced + Oxaloacetate  (cytosol)

13. ITP oxaloacetate carboxy lyase adding ITP phosphoenolpyruvate forming, irreversible
   ITP(3-) + Oxaloacetate → Carbon dioxide + IDP(3-) + Phosphoenolpyruvate  (cytosol)
   Genes: WP_007894826.1 or BN126_RS08915

14. phosphoenolpyruvate carboxykinase, EC 4.1.1.49
   ATP + Oxaloacetate → ADP + Carbon dioxide + Phosphoenolpyruvate  (cytosol)
   Genes: BN126_RS03925

15. succinate dehydrogenase (irreversible), EC 1.3.5.2
   Ubiquinone-8 + Succinate → Fumarate + Ubiquinol-8  (cytosol)
   Genes: (BN126_RS03050 or BN126_RS17420 or sdhA [WP_007781922.1]) or ((frdC [WP_007887513.1] or BN126_RS17410) and unknown gene and BN126_RS03040 and BN126_RS03045 and (BN126_RS17405 or frdD [WP_007887517.1]) and frdA [WP_007887510.1]) or ((sdhA [WP_007781922.1] or BN126_RS17420 or BN126_RS03050) and (BN126_RS03055 or BN126_RS17415))

16. fumarate reductase, EC 1.3.99.1
   2-Demethylmenaquinol 8 + Fumarate → 2-Demethylmenaquinone 8 + Succinate  (cytosol)
   Genes: (sdhA [WP_007781922.1] or BN126_RS03050 or BN126_RS17420) or (unknown gene and (frdC [WP_007887513.1] or BN126_RS17410) and frdA [WP_007887510.1] and (BN126_RS17405 or frdD [WP_007887517.1]) and BN126_RS03040 and BN126_RS03045) or ((BN126_RS03050 or BN126_RS17420 or sdhA [WP_007781922.1]) and (BN126_RS17415 or BN126_RS03055))

17. succinyl-CoA synthetase (ADP-forming), EC 6.2.1.5
   ATP + Coenzyme A + Succinate ⇌ ADP + hydrogenphosphate + Succinyl-CoA  (cytosol)
   Genes: BN126_RS03070 and BN126_RS03075

18. succinyl-CoA:enzyme N6-(dihydrolipoyl)lysine S-succinyltransferase, irreversible
   dihydrolipoamide + Succinyl-CoA → S-Succinyldihydrolipoamide + Coenzyme A  (cytosol)
   Genes: BN126_RS03065

19. fumarate reductase, EC 1.3.99.1
   Fumarate + Ubiquinol-8 → Ubiquinone-8 + Succinate  (cytosol)

20. Fumarase, EC 4.2.1.2
   Fumarate + Water ⇌ L-malate  (cytosol)
   Genes: BN126_RS13715 or BN126_RS13710 or fumA [WP_004388284.1]

21. (S)-Malate:FAD oxidoreductase, irreversible
   Flavin adenine dinucleotide oxidized + L-malate → Flavin adenine dinucleotide reduced + Oxaloacetate  (cytosol)
   Genes: mqo [WP_007892484.1] or BN126_RS11525

22. Malate dehydrogenase (ubiquinone 8 as acceptor), EC 1.1.5.4
   L-malate + Ubiquinone-8 → Oxaloacetate + Ubiquinol-8  (cytosol)
   Genes: mqo [WP_007892484.1] or BN126_RS11525

23. malic enzyme (NAD), EC 1.1.1.38
   L-malate + Nicotinamide adenine dinucleotide → Carbon dioxide + Nicotinamide adenine dinucleotide - reduced + Pyruvate  (cytosol)
   Genes: BN126_RS01375 or WP_032976386.1